Nicotinate and nicotinamide metabolism in Clostridium sp. CAG:91
Subsystem of 1262845.0 (lanl/friendlyNets), a genome-scale metabolic model of Clostridium sp. CAG:91. It holds 11 reactions and 8 genes.
The model file names no subsystems; reactions are grouped by the subsystem or pathway that their identifiers have in BiGG, VMH, KEGG or MetaCyc, so a group may be only a fragment of its pathway.

reaction | equation | compartment | EC | gene rule | PMID
rxn01646_c0: N-Ribosylnicotinamide:orthophosphate ribosyltransferase | N-Ribosylnicotinamide + Phosphate ⇌ H+ + Nicotinamide + Ribose 1-phosphate | cytosol | 2.4.2.1 | CDD04259.1 | -
rxn00938_c0: Nicotinamide amidohydrolase | Nicotinamide + H2O → Niacin + NH3 | cytosol | 3.5.1.19, 3.5.1.4 | CDD01239.1 | -
rxn08981_c0: nicotinic acid mononucleotide pyrophosphorylase | H2O + ATP + PRPP + Niacin → ADP + Phosphate + PPi + H+ + Nicotinate ribonucleotide | cytosol | 2.4.2.11, 6.3.4.21 | CDD01236.1 | -
rxn01669_c0: Nicotinamide-D-ribonucleotide amidohydrolase | Nicotinamide ribonucleotide + H2O ⇌ Nicotinate ribonucleotide + NH3 | cytosol | 3.5.1.42 | CDD01363.1 | -
rxn02155_c0: ATP:nicotinamide-nucleotide adenylyltransferase | ATP + Nicotinate ribonucleotide ⇌ Deamido-NAD + PPi | cytosol | 2.7.7.1, 2.7.7.18 | CDD04580.1 | -
rxn00138_c0: deamido-NAD+:ammonia ligase (AMP-forming) | ATP + NH3 + Deamido-NAD → NAD + PPi + AMP + 2 H+ | cytosol | 6.3.1.5, 6.3.5.1 | CDD03012.1 | -
rxn01265_c0: Nicotinate D-ribonucleotide:diphosphate phosphoribosyltransferase | PPi + Nicotinate ribonucleotide ⇌ PRPP + Niacin | cytosol | 2.4.2.11 | CDD01236.1 | -
rxn01647_c0: Nicotinate D-ribonucleoside:orthophosphate ribosyltransferase | Nicotinate D-ribonucleoside + Phosphate ⇌ H+ + Niacin + Ribose 1-phosphate | cytosol | 2.4.2.1 | CDD04259.1 | -
rxn00076_c0: NAD+ phosphohydrolase | H2O + NAD → AMP + 2 H+ + Nicotinamide ribonucleotide | cytosol | 3.6.1.22, 3.6.1.9 | CDD02009.1 | -
rxn00105_c0: ATP:nicotinamide-nucleotide adenylyltransferase | ATP + Nicotinamide ribonucleotide → NAD + PPi | cytosol | 2.7.7.1, 2.7.7.18 | CDD04580.1 | -
rxn00077_c0: ATP:NAD+ 2'-phosphotransferase | ATP + NAD → NADP + ADP + H+ | cytosol | 2.7.1.23 | CDD02668.1 | -